Glycolysis / Gluconeogenesis in Streptococcus pyogenes serotype M1 (strain ATCC BAA-947 / MGAS5005)
Subsystem of Path2Models BMID000000140882, a genome-scale metabolic model of Streptococcus pyogenes serotype M1 (strain ATCC BAA-947 / MGAS5005). It holds 45 reactions and 54 genes.
The model assigns no subsystems; reactions are grouped by the KEGG pathway of their KEGG reaction, so a group may be only a fragment of its pathway. Arrows are two-way because the pipeline did not curate directions.

reaction | equation | compartment | EC | gene rule | PMID
D-fructose-1,6-bisphosphate D-glyceraldehyde-3-phosphate-lyase (glycerone-phosphate-forming) | D-fructofuranose 1,6-bisphosphate(4-) ⇌ D-glyceraldehyde 3-phosphate + glycerone phosphate | intracellular | 4.1.2.13 | M5005_Spy_1607 or MetaCyc_GHFC_1679_MONOMER | -
D-glyceraldehyde-3-phosphate:NAD+ oxidoreductase (phosphorylating) | H(+) + NADH(2-) + 3-phosphonato-D-glyceroyl phosphate(4-) ⇌ D-glyceraldehyde 3-phosphate + NAD(+) + phosphate | intracellular | 1.2.1.12, 1.2.1.13, 1.2.1.59 | M5005_Spy_0233 or MetaCyc_GHFC_283_MONOMER | -
D-glyceraldehyde-3-phosphate aldose-ketose-isomerase | glycerone phosphate ⇌ D-glyceraldehyde 3-phosphate | intracellular | 5.3.1.1 | M5005_Spy_0509 or MetaCyc_GHFC_564_MONOMER | -
D-glyceraldehyde 3-phosphate:NADP+ oxidoreductase | H2O + NADP(+) + D-glyceraldehyde 3-phosphate ⇌ 2 H(+) + 3-phospho-D-glycerate + NADPH | intracellular | 1.2.1.9 | M5005_Spy_1119 or MetaCyc_GHFC_1178_MONOMER | -
2-Phospho-D-glycerate 2,3-phosphomutase | 3-phospho-D-glycerate ⇌ 2-phospho-D-glycerate | intracellular | 5.4.2.1, 5.4.2.4 | M5005_Spy_0497 or M5005_Spy_1164 or M5005_Spy_1503 or MetaCyc_GHFC_552_MONOMER or MetaCyc_GHFC_1223_MONOMER or MetaCyc_GHFC_1575_MONOMER | -
2-phospho-D-glycerate hydro-lyase (phosphoenolpyruvate-forming) | H2O + phosphoenolpyruvate ⇌ 2-phospho-D-glycerate | intracellular | 4.2.1.11 | M5005_Spy_0556 or MetaCyc_GHFC_612_MONOMER | -
ATP:3-phospho-D-glycerate 1-phosphotransferase | 3-phosphonato-D-glyceroyl phosphate(4-) + ADP ⇌ 3-phospho-D-glycerate + ATP | intracellular | 2.7.2.3 | M5005_Spy_1599 or MetaCyc_GHFC_1671_MONOMER | -
D-glyceraldehyde-3-phosphate:ferredoxin oxidoreductase | 2 H(+) + 3-phospho-D-glycerate + 2 reduced ferredoxin ⇌ 2 oxidized ferredoxin + H2O + D-glyceraldehyde 3-phosphate | intracellular | 1.2.7.5, 1.2.7.6 | M5005_Spy_1119 | -
D-glyceraldehyde-3-phosphate:NADP+ oxidoreductase (phosphorylating) | H(+) + 3-phosphonato-D-glyceroyl phosphate(4-) + NADPH ⇌ NADP(+) + D-glyceraldehyde 3-phosphate + phosphate | intracellular | 1.2.1.13, 1.2.1.59 | M5005_Spy_0233 | -
Ethanol:NADP+ oxidoreductase | H(+) + NADPH + acetaldehyde ⇌ ethanol + NADP(+) | intracellular | 1.1.1.1, 1.1.1.184, 1.1.1.191, 1.1.1.2, 1.1.1.21, 1.1.1.215, 1.1.1.263, 1.1.1.265, 1.1.1.283, 1.1.1.71, 1.1.1.72, 1.1.1.79, 1.1.1.91 | M5005_Spy_0039 or M5005_Spy_0040 or M5005_Spy_0834 | -
ethanol:NAD+ oxidoreductase | H(+) + NADH(2-) + acetaldehyde ⇌ ethanol + NAD(+) | intracellular | 1.1.1.1, 1.1.1.6, 1.1.1.71, 1.1.1.78 | M5005_Spy_0039 or M5005_Spy_0040 or M5005_Spy_0834 | -
ethanol:cytochrome c oxidoreductase | 2 H(+) + 2 ferrocytochrome c + acetaldehyde ⇌ 2 ferricytochrome c + ethanol | intracellular | 1.1.2.8 | M5005_Spy_0039 or M5005_Spy_0040 or M5005_Spy_0834 | -
ethanol:cytochrome c oxidoreductase | 2 H(+) + 2 a reduced cytochrome cL + acetaldehyde ⇌ ethanol + 2 Cytochrome cL | intracellular | 1.1.2.7 | M5005_Spy_0039 or M5005_Spy_0040 or M5005_Spy_0834 | -
(S)-Lactate:NAD+ oxidoreductase | H(+) + NADH(2-) + pyruvate ⇌ (S)-lactate + NAD(+) | intracellular | 1.1.1.27 | M5005_Spy_0873 or MetaCyc_GHFC_932_MONOMER | -
enzyme N6-(dihydrolipoyl)lysine:NAD+ oxidoreductase | H(+) + NADH(2-) + Enzyme N6-(lipoyl)lysine ⇌ dihydrolipoylprotein + NAD(+) | intracellular | 1.8.1.4 | M5005_Spy_0755 or M5005_Spy_0751 or M5005_Spy_0752 or M5005_Spy_0753 | -
acetyl-CoA:enzyme N6-(dihydrolipoyl)lysine S-acetyltransferase | dihydrolipoylprotein + acetyl-CoA(4-) ⇌ CoA + [Dihydrolipoyllysine-residue acetyltransferase] S-acetyldihydrolipoyllysine | intracellular | 2.3.1.12 | M5005_Spy_0753 or M5005_Spy_0751 or M5005_Spy_0752 or M5005_Spy_0755 | -
R03270 | H(+) + [Dihydrolipoyllysine-residue acetyltransferase] S-acetyldihydrolipoyllysine + Thiamine diphosphate ⇌ 2-Hydroxyethyl-ThPP + Enzyme N6-(lipoyl)lysine | intracellular | 1.2.4.1 | M5005_Spy_0751 or M5005_Spy_0752 or M5005_Spy_0753 or M5005_Spy_0755 | -
pyruvate:thiamin diphosphate acetaldehydetransferase (decarboxylating) | H(+) + H(+) + pyruvate + Thiamine diphosphate ⇌ CO(2) + 2-Hydroxyethyl-ThPP | intracellular | 1.2.4.1, 2.2.1.6, 4.1.1.1 | M5005_Spy_0751 or M5005_Spy_0752 or M5005_Spy_0753 or M5005_Spy_0755 or MetaCyc_GHFC_810_MONOMER or MetaCyc_GHFC_811_MONOMER | -
pyruvate:ferredoxin 2-oxidoreductase (CoA-acetylating) | H(+) + CO(2) + reduced ferredoxin + acetyl-CoA(4-) ⇌ CoA + oxidized ferredoxin + pyruvate | intracellular | 1.2.7.-, 1.2.7.1 | M5005_Spy_0751 or M5005_Spy_0752 or M5005_Spy_0753 or M5005_Spy_0755 or M5005_Spy_1569 or M5005_Spy_1743 | -
ATP:pyruvate 2-O-phosphotransferase | pyruvate + ATP ⇌ H(+) + ADP + phosphoenolpyruvate | intracellular | 2.7.1.40 | M5005_Spy_0988 or M5005_Spy_0670 or M5005_Spy_0774 or M5005_Spy_0775 or MetaCyc_GHFC_1047_MONOMER | -
ATP:oxaloacetate carboxy-lyase (transphosphorylating;phosphoenolpyruvate-forming) | CO(2) + ADP + phosphoenolpyruvate ⇌ ATP + oxaloacetate | intracellular | 4.1.1.49 | M5005_Spy_0505 | -
GTP:oxaloacetate carboxy-lyase (adding GTP;phosphoenolpyruvate-forming) | H(+) + oxaloacetate + GTP ⇌ CO(2) + GDP(2-) + phosphoenolpyruvate | intracellular | 4.1.1.32 | M5005_Spy_0505 | -
ITP:oxaloacetate carboxy-lyase (adding ITP; phosphoenolpyruvate-forming) | H(+) + CO(2) + phosphoenolpyruvate + IDP ⇌ ITP(3-) + oxaloacetate | intracellular | 4.1.1.32, 4.1.1.49 | M5005_Spy_0505 | -
ATP:D-fructose-6-phosphate 1-phosphotransferase | H(+) + D-fructofuranose 1,6-bisphosphate(4-) + ADP ⇌ ATP + beta-D-fructofuranose 6-phosphate(2-) | intracellular | 2.7.1.11 | M5005_Spy_0989 or MetaCyc_GHFC_1048_MONOMER | -
alpha-D-Glucose 6-phosphate ketol-isomerase | beta-D-fructofuranose 6-phosphate(2-) ⇌ alpha-D-glucose 6-phosphate(2-) | intracellular | 5.3.1.9 | M5005_Spy_0185 or MetaCyc_GHFC_235_MONOMER | -
Protein-N(pai)-phosphohistidine:sugar N(pai)-phosphotransferase | 2 H(+) + alpha-D-glucose 6-phosphate(2-) + Protein histidine ⇌ D-glucopyranose + Protein N(pi)-phospho-L-histidine | intracellular | 2.7.1.69 | M5005_Spy_1692 | -
Protein-N(pai)-phosphohistidine:sugar N(pai)-phosphotransferase | 2 H(+) + arbutin 6-phosphate + Protein histidine ⇌ hydroquinone O-beta-D-glucopyranoside + Protein N(pi)-phospho-L-histidine | intracellular | 2.7.1.69 | M5005_Spy_1692 | -
Protein-N(pai)-phosphohistidine:sugar N(pai)-phosphotransferase | 2 H(+) + salicin-6-phosphate + Protein histidine ⇌ salicin + Protein N(pi)-phospho-L-histidine | intracellular | 2.7.1.69 | M5005_Spy_1692 | -
alpha-D-Glucose 1-phosphate 1,6-phosphomutase | alpha-D-glucose 6-phosphate(2-) ⇌ alpha-D-glucose 1-phosphate(2-) | intracellular | 5.4.2.10, 5.4.2.2, 5.4.2.5, 5.4.2.6, 5.4.2.8 | M5005_Spy_0938 or MetaCyc_GHFC_997_MONOMER or MetaCyc_GHFC_1294_MONOMER | -
D-Glucose-1-phosphate:D-glucose-1-phosphate 6-phosphotransferase | alpha-D-glucose 1,6-bisphosphate(4-) + alpha-D-glucose ⇌ 2 alpha-D-glucose 1-phosphate(2-) | intracellular | 2.7.1.41 | M5005_Spy_0528 | -
alpha-D-glucose-1-phosphate phosphohydrolase | H2O + alpha-D-glucose 1-phosphate(2-) ⇌ phosphate + alpha-D-glucose | intracellular | 3.1.3.10 | M5005_Spy_0528 | -
ATP:alpha-D-glucose 6-phosphotransferase | H(+) + alpha-D-glucose 6-phosphate(2-) + ADP ⇌ ATP + alpha-D-glucose | intracellular | 2.7.1.1, 2.7.1.2 | M5005_Spy_1257 or M5005_Spy_1311 | -
alpha-D-Glucose 6-phosphate phosphohydrolase | H2O + alpha-D-glucose 6-phosphate(2-) ⇌ phosphate + alpha-D-glucose | intracellular | 3.1.3.9 | M5005_Spy_1257 or M5005_Spy_1311 | -
Polyphosphate:D-glucose 6-phosphotransferase | an oligophosphate + alpha-D-glucose ⇌ an oligophosphate + alpha-D-glucose 6-phosphate(2-) | intracellular | 2.7.1.63 | M5005_Spy_1257 or M5005_Spy_1311 | -
Polyphosphate:D-glucose 6-phosphotransferase | beta-D-glucose + an oligophosphate ⇌ an oligophosphate + beta-D-glucose 6-phosphate(2-) | intracellular | 2.7.1.63 | M5005_Spy_1257 or M5005_Spy_1311 | -
D-glucose-6-phosphate aldose-ketose-isomerase | beta-D-fructofuranose 6-phosphate(2-) ⇌ beta-D-glucose 6-phosphate(2-) | intracellular | 5.3.1.9 | M5005_Spy_0185 or MetaCyc_GHFC_235_MONOMER | -
ATP:beta-D-glucose 6-phosphotransferase | H(+) + beta-D-glucose 6-phosphate(2-) + ADP ⇌ beta-D-glucose + ATP | intracellular | 2.7.1.1, 2.7.1.2 | M5005_Spy_1257 or M5005_Spy_1311 or MetaCyc_GHFC_1316_MONOMER or MetaCyc_GHFC_1371_MONOMER | -
ADP:D-glucose 6-phosphotransferase | H(+) + AMP + beta-D-glucose 6-phosphate(2-) ⇌ beta-D-glucose + ADP | intracellular | 2.7.1.147 | M5005_Spy_1257 or M5005_Spy_1311 | -
D-glucose 1-epimerase | beta-D-glucose ⇌ alpha-D-glucose | intracellular | 5.1.3.3 | - | -
ADP:D-glucose 6-phosphotransferase | H(+) + AMP + alpha-D-glucose 6-phosphate(2-) ⇌ ADP + alpha-D-glucose | intracellular | 2.7.1.147 | M5005_Spy_1257 or M5005_Spy_1311 | -
alpha-D-Glucose 6-phosphate ketol-isomerase | alpha-D-glucose 6-phosphate(2-) ⇌ beta-D-glucose 6-phosphate(2-) | intracellular | 5.1.3.15, 5.3.1.9 | M5005_Spy_0185 | -
Arbutin 6-phosphate glucohydrolase | H2O + arbutin 6-phosphate ⇌ hydroquinone + beta-D-glucose 6-phosphate(2-) | intracellular | 3.2.1.86 | M5005_Spy_0476 or M5005_Spy_1085 or MetaCyc_GHFC_531_MONOMER | -
Salicin 6-phosphate glucohydrolase | H2O + salicin-6-phosphate ⇌ salicyl alcohol + beta-D-glucose 6-phosphate(2-) | intracellular | 3.2.1.86 | M5005_Spy_0476 or M5005_Spy_1085 or MetaCyc_GHFC_531_MONOMER | -
D-Fructose-1,6-bisphosphate 1-phosphohydrolase | H2O + D-fructofuranose 1,6-bisphosphate(4-) ⇌ beta-D-fructofuranose 6-phosphate(2-) + phosphate | intracellular | 3.1.3.11 | M5005_Spy_0989 or MetaCyc_GHFC_1464_MONOMER | -
ADP:D-fructose-6-phosphate 1-phosphotransferase | H(+) + AMP + D-fructofuranose 1,6-bisphosphate(4-) ⇌ ADP + beta-D-fructofuranose 6-phosphate(2-) | intracellular | 2.7.1.146 | M5005_Spy_0989 | -